One subsystem of KBase model GCF_000010425.1, a genome-scale metabolic model of Bifidobacterium adolescentis ATCC 15703: 9 reactions and 10 genes.
The model file names no subsystems; reactions are grouped by the subsystem or pathway that their identifiers have in BiGG, VMH, KEGG or MetaCyc, so a group may be only a fragment of its pathway.

1. N-Acetyl-D-glucosamine-6-phosphate amidohydrolase, EC 3.5.1.25
   H2O + N-Acetyl-D-glucosamine 6-phosphate ⇌ Acetate + D-Glucosamine phosphate  (cytosol)
   Genes: BAD_RS08430

2. D-Glucosamine 1-phosphate 1,6-phosphomutase, EC 5.4.2.10
   D-Glucosamine1-phosphate ⇌ D-Glucosamine phosphate  (cytosol)
   Genes: glmM

3. UDP-N-acetylmuramate:NADP+ oxidoreductase, EC 1.1.1.158, 1.3.1.98
   NADP + UDP-MurNAc ⇌ NADPH + H+ + UDP-N-acetylglucosamine enolpyruvate  (cytosol)
   Genes: BAD_RS07310 and BAD_RS01580

4. Phosphoenolpyruvate:UDP-N-acetyl-D-glucosamine 1-carboxyvinyl-transferase, EC 2.5.1.7
   UDP-N-acetylglucosamine + Phosphoenolpyruvate ⇌ Phosphate + UDP-N-acetylglucosamine enolpyruvate  (cytosol)
   Genes: murA

5. chitobiose N-acetylglucosaminohydrolase, EC 3.2.1.52
   H2O + Chitobiose → 2 N-Acetyl-D-glucosamine  (cytosol)
   Genes: BAD_RS03405

6. Acetyl-CoA:D-glucosamine-1-phosphate N-acetyltransferase, EC 2.3.1.157
   Acetyl-CoA + D-Glucosamine1-phosphate → CoA + H+ + N-Acetyl-D-glucosamine1-phosphate  (cytosol)
   Genes: glmU

7. UTP:N-acetyl-alpha-D-glucosamine-1-phosphate uridylyltransferase, EC 2.7.7.23
   UTP + N-Acetyl-D-glucosamine1-phosphate ⇌ PPi + UDP-N-acetylglucosamine  (cytosol)
   Genes: glmU

8. UDP-N-acetyl-D-glucosamine 4-epimerase, EC 5.1.3.2, 5.1.3.7
   UDP-N-acetylglucosamine ⇌ UDP-N-acetyl-D-galactosamine  (cytosol)
   Genes: BAD_RS02105 and galE and BAD_RS07895

9. UDP-N-acetyl-D-glucosamine 2-epimerase, EC 5.1.3.14
   UDP-N-acetylglucosamine → UDP-N-acetyl-D-mannosamine  (cytosol)

Genes: BAD_RS02105, galE, BAD_RS07895, BAD_RS08430, BAD_RS07310, BAD_RS01580, murA, BAD_RS03405, glmU, glmM

Subsystem: Amino sugar and nucleotide sugar metabolism